Pentose phosphate pathway in an organism or community that the file does not name
Subsystem of bin23.mdl (vicru93/Community-scale-metabolic-modelling-in-AD), a genome-scale metabolic model of an organism or community that the file does not name. It holds 7 reactions and 17 genes.
The model file names no subsystems; reactions are grouped by the subsystem or pathway that their identifiers have in BiGG, VMH, KEGG or MetaCyc, so a group may be only a fragment of its pathway.

- ATP + D-Ribose -> ADP + H+ + ribose-5-phosphate in the cytosol. ATP:D-ribose 5-phosphotransferase (EC 2.7.1.15), encoded by PetrimonasSp_IBARAKI.CDS.1673 and PetrimonasSp_IBARAKI.CDS.1673_mRNA.
- ATP + ribose-5-phosphate <-> AMP + H+ + PRPP in the cytosol. ATP:D-ribose-5-phosphate diphosphotransferase (EC 2.7.6.1), encoded by PetrimonasSp_IBARAKI.CDS.2296 and PetrimonasSp_IBARAKI.CDS.2296_mRNA.
- Glyceraldehyde3-phosphate + Sedoheptulose7-phosphate <-> ribose-5-phosphate + D-Xylulose5-phosphate in the cytosol. Sedoheptulose-7-phosphate:D-glyceraldehyde-3-phosphate glycolaldehyde transferase (EC 2.2.1.1), encoded by PetrimonasSp_IBARAKI.CDS.1186_mRNA and PetrimonasSp_IBARAKI.CDS.1186.
- D-Ribulose5-phosphate <-> D-Xylulose5-phosphate in the cytosol. D-Ribulose-5-phosphate 3-epimerase (EC 5.1.3.1), encoded by PetrimonasSp_IBARAKI.CDS.1320 and PetrimonasSp_IBARAKI.CDS.1320_mRNA.
- H2O + 6-phospho-D-glucono-1-5-lactone -> H+ + 6-Phospho-D-gluconate in the cytosol. 6-Phospho-D-glucono-1,5-lactone lactonohydrolase (EC 3.1.1.31), encoded by PetrimonasSp_IBARAKI.CDS.1829 or (PetrimonasSp_IBARAKI.CDS.655_mRNA and PetrimonasSp_IBARAKI.CDS.655).
- deoxyribose-5-phosphate <-> Acetaldehyde + Glyceraldehyde3-phosphate in the cytosol. 2-deoxy-D-ribose-5-phosphate acetaldehyde-lyase (D-glyceraldehyde-3-phosphate-forming) (EC 4.1.2.4), encoded by PetrimonasSp_IBARAKI.CDS.1956_mRNA and PetrimonasSp_IBARAKI.CDS.1956 and PetrimonasSp_IBARAKI.CDS.1897_mRNA and PetrimonasSp_IBARAKI.CDS.2219 and PetrimonasSp_IBARAKI.CDS.1897 and PetrimonasSp_IBARAKI.CDS.2219_mRNA.
- ADP + H+ + deoxyribose-5-phosphate <-> ATP + Thyminose in the cytosol. Deoxyribokinase (EC 2.7.1.15), encoded by PetrimonasSp_IBARAKI.CDS.1673 and PetrimonasSp_IBARAKI.CDS.1673_mRNA.